Exchange and demand reactions in Erythrobacter litoralis DSM 8509
Subsystem of EMBL GEMs Erythrobacter litoralis DSM 8509, a genome-scale metabolic model of Erythrobacter litoralis DSM 8509. It holds 115 reactions.

Boundary reactions, extracellular space, both ways: (S)-Propane-1,2-diol; D-Glucose; H2O; 2-Dehydro-D-gluconate; H+; 2-Phosphoglycolate; L-Leucine; 3-Methylbutanoic acid; 4-Hydroxybenzaldehyde; L-Alanine; Chloride; L-Arabinose; 4-Aminobutanoate; Acetaldehyde; Acetate; Choline; Phosphate; Adenosine; Ammonium; L-Malate; D-Alanyl-D-alanine; L-Asparagine; D-Alanine; L-Glutamine; Glycine; L-Arginine; Fe3+; L-Lysine; Ornithine; Arsenite; Arsenate; Potassium; L-Proline; Beta-Alanine; Methanol; Butyrate (n-C4:0); Benzyl alcohol; Benzoate; Calcium; Citrate; Magnesium; Mn2+; Co2+; Zinc; Succinate; Formate; Oxalate; CO2; P-Cresol; Cu2+; Cu+; O2; L-Glutamate; Cytidine; Diacetyl; Deoxyadenosine; Decanoate (n-C10:0); Deoxycytidine; D-Serine; Deoxyuridine; D-Galacturonate; Ethanolamine; Ethanol; H2; Fe2+; Enterochelin; Formamide; Folate; D-Fructose; Fumarate; D-Glucuronate; Glycerol 3-phosphate; Glycine betaine; Glycerol; Guanine; Hydrogen sulfide; Hexanesulfonate; L-Histidine; 4-Hydroxyphenylacetate; Hypoxanthine; Taurine; Isobutyrate; L-Isoleucine; Molybdate; Undecaprenyl diphosphate; Nitrite; Nitrate; Uridine; Undecaprenyl diphosphate galactose-rhamnose-mannose-abequose-acetyl; Octanoate (n-C8:0); Phenylacetic acid; Propionate (n-C3:0); L-Prolinylglycine; Putrescine; Pyruvate; Sulfate; Urate; L-Valine; Spermidine; Salmochelin-S4-Fe-III; Salmochelin-S4; D-Sorbitol; Sulfite; Sulfur; Thymidine; Toluene; Thiosulfate; Undecaprenyl phosphate.

Boundary reactions, cytosol, leaves the system: P-Cresol; 4-Hydroxy-benzyl alcohol; 5'-deoxyribose; Bis-molybdopterin guanine dinucleotide; Heme O; Lipoate (protein bound); Siroheme.